One subsystem of GCA_000297775.1 (dienerlab/2026_strain_course), a genome-scale metabolic model of an organism or community that the file does not name: 5 reactions and 1 gene.

reaction | equation | compartment | EC | gene rule | PMID
4a-hydroxytetrahydrobiopterin hydro-lyase | 4a-Hydroxytetrahydrobiopterin <-> H2O + Dihydrobiopterin | cytosol | 4.2.1.96 | - | -
5,6,7,8-tetrahydrobiopterin:NAD+ oxidoreductase | H+ + NADH + Dihydrobiopterin <-> NAD + Tetrahydrobiopterin | cytosol | 1.5.1.34 | JH815516_1_271 | -
5,6,7,8-tetrahydrobiopterin:NADP+ oxidoreductase | H+ + NADPH + Dihydrobiopterin <-> NADP + Tetrahydrobiopterin | cytosol | 1.5.1.34 | JH815516_1_271 | -
5,6,7,8-tetrahydropteridine:NAD+ oxidoreductase | NAD + Tetrahydropteridine <-> H+ + NADH + Dihydropteridine | cytosol | 1.5.1.34 | JH815516_1_271 | -
5,6,7,8-tetrahydropteridine:NADP+ oxidoreductase | NADP + Tetrahydropteridine <-> H+ + NADPH + Dihydropteridine | cytosol | 1.5.1.34 | JH815516_1_271 | -

Subsystem: tetrahydropteridine recycling